One subsystem of KBase model GCF_000973105.1, a genome-scale metabolic model of Zobellia galactanivorans: 10 reactions.
The model file names no subsystems; reactions are grouped by the subsystem or pathway that their identifiers have in BiGG, VMH, KEGG or MetaCyc, so a group may be only a fragment of its pathway.

1. LPS heptose kinase I (LPS core synthesis)
   ATP + heptosyl-heptosyl-kdo2-lipidA => ADP + 4 H+ + phospho-heptosyl-heptosyl-kdo2-lipidA  (cytosol)

2. heptosyltransferase III (LPS core synthesis)
   ADP-L-glycero-D-manno-heptose + phospho-heptosyl-heptosyl-kdo2-lipidA => ADP + heptosyl-phospho-heptosyl-heptosyl-kdo2-lipidA  (cytosol)

3. LPS heptose kinase II (LPS core synthesis)
   ATP + heptosyl-phospho-heptosyl-heptosyl-kdo2-lipidA => ADP + H+ + phospho-heptosyl-phospho-heptosyl-heptosyl-kdo2-lipidA  (cytosol)

4. 3-deoxy-D-manno-octulosonic acid transferase III (LPS core biosynthesis)
   CMP-KDO + phospho-heptosyl-phospho-heptosyl-heptosyl-kdo2-lipidA => CMP + H+ + kdo-phospho-heptosyl-phospho-heptosyl-heptosyl-kdo2-lipidA  (cytosol)

5. rhamnosyltransferase I (LPS core biosynthesis)
   4 H+ + dTDP-rhamnose + kdo-phospho-heptosyl-phospho-heptosyl-heptosyl-kdo2-lipidA => dTDP + inner core oligosaccharide lipid A  (cytosol)

6. glucosyltransferase I (LPS core synthesis)
   UDP-glucose + inner core oligosaccharide lipid A => UDP + 4 H+ + glucosyl-inner core oligosaccharide lipid A  (cytosol)

7. galactosyltransferase I (LPS core synthesis)
   UDP-glucose + glucosyl-inner core oligosaccharide lipid A => UDP + galactosyl-glucosyl-inner core oligosaccharide lipid A  (cytosol)

8. glucosyltransferase II (LPS core synthesis)
   UDP-glucose + galactosyl-glucosyl-inner core oligosaccharide lipid A => UDP + glucosyl-galactosyl-glucosyl-inner core oligosaccharide lipid A  (cytosol)

9. glucosyltransferase III (LPS core synthesis)
   UDP-glucose + glucosyl-galactosyl-glucosyl-inner core oligosaccharide lipid A => UDP + glucosyl-glucosyl-galactosyl-glucosyl-inner core oligosaccharide lipid A  (cytosol)

10. heptosyltransferase IV (LPS core synthesis)
   ADP-L-glycero-D-manno-heptose + glucosyl-glucosyl-galactosyl-glucosyl-inner core oligosaccharide lipid A => ADP + core oligosaccharide lipid A  (cytosol)

Subsystem: Lipopolysaccharide Biosynthesis / Recycling